Cardiolipin Biosynthesis CL(i-14:0/i-13:0/i-15:0/i-12:0) (SMP0062137, PW063089)

Organism: Homo sapiens
Category: Disease

Description
Cardiolipin (CL) is an important component of the inner mitochondrial membrane where it constitutes about 20% of the total lipid composition. It is essential for the optimal function of numerous enzymes that are involved in mitochondrial energy metabolism. (Wikipedia) Cardiolipin biosynthesis occurs mainly in the mitochondria, but there also exists an alternative synthesis route for CDP-diacylglycerol that takes place in the endoplasmic reticulum. This second route may supplement this pathway. All membrane-localized enzymes are coloured dark green in the image. First, dihydroxyacetone phosphate (or glycerone phosphate) from glycolysis is used by the cytosolic enzyme glycerol-3-phosphate dehydrogenase [NAD(+)] to synthesize sn-glycerol 3-phosphate. Second, the mitochondrial outer membrane enzyme glycerol-3-phosphate acyltransferase esterifies an acyl-group to the sn-1 position of sn-glycerol 3-phosphate to form 1-acyl-sn-glycerol 3-phosphate (lysophosphatidic acid or LPA). Third, the enzyme 1-acyl-sn-glycerol-3-phosphate acyltransferase converts LPA into phosphatidic acid (PA or 1,2-diacyl-sn-glycerol 3-phosphate) by esterifying an acyl-group to the sn-2 position of the glycerol backbone. PA is then transferred to the inner mitochondrial membrane to continue cardiolipin synthesis. Fourth, magnesium-dependent phosphatidate cytidylyltransferase catalyzes the conversion of PA into CDP-diacylglycerol. Fifth, CDP-diacylglycerol--glycerol-3-phosphate 3-phosphatidyltransferase synthesizes phosphatidylglycerophosphate (PGP). Sixth, phosphatidylglycerophosphatase and protein-tyrosine phosphatase dephosphorylates PGP to form phosphatidylglycerol (PG). Last, cardiolipin synthase catalyzes the synthesis of cardiolipin by transferring a phosphatidyl group from a second CDP-diacylglycerol to PG. It requires a divalent metal cation cofactor. Newly synthesized cardiolipins undergo remodeling, a process carried out by the enzyme tafazzin. A mutated tafazzin gene disrupts this post-synthetic remodeling and causes Barth syndrome (BTHS), an X-linked human disease (PMID: 16973164). BTHS patients seem to lack acyl specificity and consequently, many potential cardiolipin species can exist (PMID: 16226238).

Steps
1. NADH + Dihydroxyacetone phosphate + Hydrogen Ion => NAD + Glycerol 3-phosphate; catalysed by Glycerol-3-phosphate dehydrogenase [NAD(+)], cytoplasmic (GPD1)
2. Isotetradecanoyl-CoA + Glycerol 3-phosphate => Coenzyme A + LPA(i-14:0/0:0); catalysed by Glycerol-3-phosphate acyltransferase 1, mitochondrial (GPAM)
3. LPA(i-14:0/0:0) + Isotridecanoyl-CoA => PA(i-14:0/i-13:0) + Coenzyme A; catalysed by 1-acyl-sn-glycerol-3-phosphate acyltransferase epsilon (AGPAT5)
4. PA(i-14:0/i-13:0) + Cytidine triphosphate => CDP-DG(i-14:0/i-13:0) + Pyrophosphate; catalysed by Phosphatidate cytidylyltransferase 2 (CDS2); EC 2.7.7.41
5. CDP-DG(i-14:0/i-13:0) + Glycerol 3-phosphate => Cytidine monophosphate + PGP(i-14:0/i-13:0); catalysed by CDP-diacylglycerol--glycerol-3-phosphate 3-phosphatidyltransferase, mitochondrial (PGS1); EC 2.7.8.5
6. Water + PGP(i-14:0/i-13:0) => PG(i-14:0/i-13:0) + Phosphate; catalysed by Phosphatidylglycerophosphatase and protein-tyrosine phosphatase 1 (PTPMT1)
7. PG(i-14:0/i-13:0) + CDP-DG(i-15:0/i-12:0) => Cytidine monophosphate + CL(i-14:0/i-13:0/i-15:0/i-12:0); catalysed by Cardiolipin synthase (CRLS1)

Linked pathways
Glycolysis via Dihydroxyacetone phosphate

Proteins
Phosphatidate cytidylyltransferase 2 (CDS2, O95674); Cardiolipin synthase (CRLS1, Q9UJA2); CDP-diacylglycerol--glycerol-3-phosphate 3-phosphatidyltransferase, mitochondrial (PGS1, Q32NB8); Glycerol-3-phosphate acyltransferase 1, mitochondrial (GPAM, Q9HCL2); Glycerol-3-phosphate dehydrogenase [NAD(+)], cytoplasmic (GPD1, P21695); Phosphatidylglycerophosphatase and protein-tyrosine phosphatase 1 (PTPMT1, Q8WUK0); 1-acyl-sn-glycerol-3-phosphate acyltransferase epsilon (AGPAT5, Q9NUQ2)

Metabolites
CDP-DG(i-14:0/i-13:0); CDP-DG(i-15:0/i-12:0); CL(i-14:0/i-13:0/i-15:0/i-12:0); Coenzyme A; Cytidine monophosphate; Cytidine triphosphate; Dihydroxyacetone phosphate; Glycerol 3-phosphate; Hydrogen Ion; Isotetradecanoyl-CoA; Isotridecanoyl-CoA; LPA(i-14:0/0:0); NAD; NADH; PA(i-14:0/i-13:0); PG(i-14:0/i-13:0); PGP(i-14:0/i-13:0); Phosphate; Pyrophosphate; Water

References
PMID 16678169, PMID 21173190, PMID 22409430, PMID 18238778, PMID 16460752, PMID 24549054, PMID 7772607, PMID 14702039, PMID 17974005